Path2Models BMID000000142824: genome-scale metabolic model of Neisseria meningitidis serogroup B (strain M01-240149)
Generated automatically from KEGG and MetaCyc with the SuBliMinaL Toolbox for the Path2Models project (PMID 24180668). The file also holds 773 placeholder transport steps without genes, one for each metabolite, which are not listed.

The model has 741 reactions, 1489 metabolites and 423 genes. Metabolites by compartment: intracellular 729, extracellular 727, biomass 33.
The model assigns no subsystems; reactions are grouped by the KEGG pathway of their KEGG reaction, so a group may be only a fragment of its pathway. Arrows are two-way because the pipeline did not curate directions.

Subsystems (reactions, genes):
- Purine metabolism: 66, 48
- Fatty acid biosynthesis: 43, 13
- Pyrimidine metabolism: 40, 38
- Glycolysis / Gluconeogenesis: 35, 28
- Arginine and proline metabolism: 34, 21
- Pyruvate metabolism: 31, 35
- Phenylalanine, tyrosine and tryptophan biosynthesis: 31, 18
- Alanine, aspartate and glutamate metabolism: 28, 20
- Cysteine and methionine metabolism: 25, 20
- Citrate cycle (TCA cycle): 24, 22
- One carbon pool by folate: 24, 12
- Valine, leucine and isoleucine biosynthesis: 24, 12
- Aminoacyl-tRNA biosynthesis: 23, 25
- Amino sugar and nucleotide sugar metabolism: 20, 14
- Methane metabolism: 19, 21
- Pentose phosphate pathway: 19, 16
- Carbon fixation pathways in prokaryotes: 19, 34
- Glycine, serine and threonine metabolism: 19, 20
- Folate biosynthesis: 19, 9
- Reactions with no subsystem: 18, 28
- Glycerophospholipid metabolism: 18, 12
- Carbon fixation in photosynthetic organisms: 17, 12
- Lipopolysaccharide biosynthesis: 17, 15
- Ubiquinone and other terpenoid-quinone biosynthesis: 16, 9
- Lysine biosynthesis: 15, 14
- Pantothenate and CoA biosynthesis: 15, 14
- Nicotinate and nicotinamide metabolism: 15, 12
- Biotin metabolism: 15, 12
- Glutathione metabolism: 14, 10
- Nitrogen metabolism: 14, 7
- Peptidoglycan biosynthesis: 14, 10
- Terpenoid backbone biosynthesis: 14, 10
- Porphyrin and chlorophyll metabolism: 14, 12
- Glyoxylate and dicarboxylate metabolism: 12, 14
- Valine, leucine and isoleucine degradation: 10, 10
- Sulfur metabolism: 10, 8
- Histidine metabolism: 9, 10
- Thiamine metabolism: 9, 7
- Riboflavin metabolism: 9, 6
- Vitamin B6 metabolism: 9, 5
- Propanoate metabolism: 8, 12
- Tyrosine metabolism: 8, 6
- Butanoate metabolism: 8, 13
- Fructose and mannose metabolism: 7, 4
- Starch and sucrose metabolism: 7, 7
- Streptomycin biosynthesis: 7, 11
- Biosynthesis of unsaturated fatty acids: 6, 8
- D-Glutamine and D-glutamate metabolism: 6, 6
- Selenocompound metabolism: 6, 6
- Galactose metabolism: 5, 4
- Cyanoamino acid metabolism: 5, 4
- Taurine and hypotaurine metabolism: 5, 7
- Glycerolipid metabolism: 5, 6
- C5-Branched dibasic acid metabolism: 5, 7
- Phenylalanine metabolism: 5, 3
- Inositol phosphate metabolism: 4, 3
- Polyketide sugar unit biosynthesis: 4, 7
- Ether lipid metabolism: 4, 1
- Arachidonic acid metabolism: 4, 3
- Lipoic acid metabolism: 4, 2
- Glucosinolate biosynthesis: 3, 3
- beta-Alanine metabolism: 3, 3
- Carotenoid biosynthesis: 3, 1
- Pentose and glucuronate interconversions: 2, 2
- Fatty acid degradation: 2, 4
- Lysine degradation: 2, 2
- Novobiocin biosynthesis: 2, 3
- Isoquinoline alkaloid biosynthesis: 2, 2
- Tropane, piperidine and pyridine alkaloid biosynthesis: 2, 2
- Tryptophan metabolism: 2, 2
- D-Alanine metabolism: 2, 2
- alpha-Linolenic acid metabolism: 2, 1
- Chloroalkane and chloroalkene degradation: 2, 2
- Naphthalene degradation: 2, 2
- Retinol metabolism: 2, 2
- Benzoxazinoid biosynthesis: 1, 1
- Butirosin and neomycin biosynthesis: 1, 1
- Biosynthesis of vancomycin group antibiotics: 1, 2
- Tetracycline biosynthesis: 1, 4
- Aflatoxin biosynthesis: 1, 4
- Fatty acid elongation: 1, 3
- Ascorbate and aldarate metabolism: 1, 1
- Linoleic acid metabolism: 1, 1
- Zeatin biosynthesis: 1, 1
- Xylene degradation: 1, 1
- Benzoate degradation: 1, 1
- Dioxin degradation: 1, 1
- Biosynthesis of ansamycins: 1, 1
- Phosphonate and phosphinate metabolism: 1, 1

Biomass reaction BIOMASS_REACTION: glycine + L-tyrosine zwitterion + L-aspartate(1-) + L-lysinium(1+) + L-threonine zwitterion + L-isoleucine zwitterion + L-leucine zwitterion + L-valine zwitterion + L-argininium(1+) + L-asparagine zwitterion + glutamate(1-) + L-glutamine zwitterion + L-proline + L-histidine zwitterion + L-alanine zwitterion + L-serine + L-cysteine zwitterion + L-methionine zwitterion + L-phenylalanine + L-tryptophan zwitterion + AMP + GMP(3-) + CMP + UMP(2-) + dAMP + dGMP(2-) + dCMP(2-) + dTMP + glycogen + ATP => ADP + phosphate + biomass